bg11-EX_photon_e:95.61-rnase_mutant_30Context_Model (extrevaro/e-merlin): Methylglyoxal Metabolism
Organism: an organism or community that the file does not name
3 reactions and 4 genes.
The model file names no subsystems; reactions are grouped by the subsystem or pathway that their identifiers have in BiGG, VMH, KEGG or MetaCyc, so a group may be only a fragment of its pathway.

- Dihydroxyacetone phosphate => Phosphate + Methylglyoxal in the cytosol. Methylglyoxal synthase (EC 4.2.3.3), encoded by SGL_RS16525.
- Reduced glutathione + Methylglyoxal <=> (R)-S-Lactoylglutathione in the cytosol. Lactoylglutathione lyase (EC 4.4.1.5), encoded by SGL_RS12955.
- H2O + (R)-S-Lactoylglutathione => H+ + Reduced glutathione + D-Lactate in the cytosol. Hydroxyacylglutathione hydrolase (EC 3.1.2.6), encoded by SGL_RS03800 or SGL_RS08475.

Genes: SGL_RS03800, SGL_RS08475, SGL_RS16525, SGL_RS12955